One subsystem of AGORA2 Clostridium clostridioforme CM201, a genome-scale metabolic model of Clostridium clostridioforme CM201, version 2.01: 503 reactions and 305 genes (part 4 of 4).

374. beta-glucuronidase reaction product export regorafenib
   Regorafenib [cytosol] -> Regorafenib [extracellular space]

375. Glucuronate transport in via proton symport Repaglinide Acyl-Beta-D-Glucuronide
   H+ [extracellular space] + Repaglinide Acyl-Beta-D-Glucuronide [extracellular space] -> H+ [cytosol] + Repaglinide Acyl-Beta-D-Glucuronide [cytosol]

376. beta-glucuronidase reaction product export Repaglinide
   Repaglinide [cytosol] -> Repaglinide [extracellular space]

377. riboflavin transport in via proton symport reversible
   H+ [extracellular space] + Riboflavin [extracellular space] <-> H+ [cytosol] + Riboflavin [cytosol]
   Genes: g.32465.CDS.507 or g.32465.CDS.920

378. Riboflavin Transport (ATP Dependent)
   ATP [cytosol] + H2O [cytosol] + Riboflavin [extracellular space] -> ADP [cytosol] + H+ [cytosol] + phosphate [cytosol] + Riboflavin [cytosol]
   Genes: 999410.3."1037.peg or 999410.3.643".peg

379. Glucuronate transport in via proton symport SKF 104557 Carbamyl Glucuronide
   H+ [extracellular space] + SKF 104557 Carbamyl Glucuronide [extracellular space] -> H+ [cytosol] + SKF 104557 Carbamyl Glucuronide [cytosol]

380. beta-glucuronidase reaction product export SKF 104557  (N-Despropyl Ropinirole)
   SKF 104557 (N-Despropyl Ropinirole) [cytosol] -> SKF 104557 (N-Despropyl Ropinirole) [extracellular space]

381. Glucuronate transport in via proton symport SKF 96990 Glucuronide
   H+ [extracellular space] + SKF 96990 Glucuronide [extracellular space] -> H+ [cytosol] + SKF 96990 Glucuronide [cytosol]

382. beta-glucuronidase reaction product export SKF 96990
   SKF 96990 [cytosol] -> SKF 96990 [extracellular space]

383. Glucuronate transport in via proton symport SKF 89124 Glucuronide
   H+ [extracellular space] + SKF 89124 Glucuronide [extracellular space] -> H+ [cytosol] + SKF 89124 Glucuronide [cytosol]

384. beta-glucuronidase reaction product export Hydroxy Ropinirole
   Hydroxy Ropinirole [cytosol] -> Hydroxy Ropinirole [extracellular space]

385. Glucuronate transport in via proton symport rosuvastatin-glucuronide
   H+ [extracellular space] + rosuvastatin-glucuronide [extracellular space] -> H+ [cytosol] + rosuvastatin-glucuronide [cytosol]

386. beta-glucuronidase reaction product export rosuvastatin
   rosuvastatin [cytosol] -> rosuvastatin [extracellular space]

387. Glucuronate transport in via proton symport R-6-Hydroxywarfarin Glucuronate
   R-6-Hydroxywarfarin Glucuronate [extracellular space] + H+ [extracellular space] -> R-6-Hydroxywarfarin Glucuronate [cytosol] + H+ [cytosol]

388. beta-glucuronidase reaction product export R-6-Hydroxywarfarin
   R-6-Hydroxywarfarin [cytosol] -> R-6-Hydroxywarfarin [extracellular space]

389. Glucuronate transport in via proton symport R-7-Hydroxy Warfarin Glucuronate
   R-7-Hydroxy Warfarin Glucuronate [extracellular space] + H+ [extracellular space] -> R-7-Hydroxy Warfarin Glucuronate [cytosol] + H+ [cytosol]

390. beta-glucuronidase reaction product export R-7-Hydroxywarfarin
   R-7-Hydroxywarfarin [cytosol] -> R-7-Hydroxywarfarin [extracellular space]

391. Glucuronate transport in via proton symport R-8-Hydroxywarfarin Glucuronate
   R-8-Hydroxywarfarin Glucuronate [extracellular space] + H+ [extracellular space] -> R-8-Hydroxywarfarin Glucuronate [cytosol] + H+ [cytosol]

392. beta-glucuronidase reaction product export R-8-Hydroxywarfarin
   R-8-Hydroxywarfarin [cytosol] -> R-8-Hydroxywarfarin [extracellular space]

393. salicin transport via PEP:Pyr PTS
   Phosphoenolpyruvate [cytosol] + Salicin [extracellular space] -> Pyruvate [cytosol] + Salicin 6-phosphate [cytosol]
   Genes: (g.32465.CDS.5338 or g.32465.CDS.200 or g.32465.CDS.5281 or g.32465.CDS.3875 or g.32465.CDS.3671) and (g.32465.CDS.5281 or g.32465.CDS.5338 or g.32465.CDS.200 or g.32465.CDS.3671 or g.32465.CDS.3875) and g.32465.CDS.3200 and (g.32465.CDS.3875 or g.32465.CDS.3671 or g.32465.CDS.200 or g.32465.CDS.5338 or g.32465.CDS.5281) and unknown gene

394. D sorbitol transport via PEPPyr PTS
   Phosphoenolpyruvate [cytosol] + D-glucitol [extracellular space] -> Pyruvate [cytosol] + D-Sorbitol 6-phosphate [cytosol]
   Genes: unknown genes and g.32465.CDS.3200

395. beta-glucuronidase reaction product export Sb-611855 (Intermediate Of M3)
   Sb-611855 (Intermediate Of M3) [cytosol] -> Sb-611855 (Intermediate Of M3) [extracellular space]

396. beta-glucuronidase reaction product export Sb_Y (Intermediate Of M4)
   Sb_Y (Intermediate Of M4) [cytosol] -> Sb_Y (Intermediate Of M4) [extracellular space]

397. Glucuronate transport in via proton symport SCH 488128
   H+ [extracellular space] + SCH 488128 [extracellular space] -> H+ [cytosol] + SCH 488128 [cytosol]

398. Glucuronate transport in via proton symport SCH 57871 Glucuronide
   H+ [extracellular space] + SCH 57871 Glucuronide [extracellular space] -> H+ [cytosol] + SCH 57871 Glucuronide [cytosol]

399. beta-glucuronidase reaction product export SCH 57871
   SCH 57871 [cytosol] -> SCH 57871 [extracellular space]

400. Glucuronate transport in via proton symport Nw 1689 Acyl Glucuronide
   H+ [extracellular space] + Nw 1689 Acyl Glucuronide [extracellular space] -> H+ [cytosol] + Nw 1689 Acyl Glucuronide [cytosol]

401. beta-glucuronidase reaction product export Nw 1689 (N-Dealkylated Safinamide)
   Nw 1689 (N-Dealkylated Safinamide) [cytosol] -> Nw 1689 (N-Dealkylated Safinamide) [extracellular space]

402. Glucuronate transport in via proton symport Sulfathiazole Glucuronide
   H+ [extracellular space] + Sulfathiazole Glucuronide [extracellular space] -> H+ [cytosol] + Sulfathiazole Glucuronide [cytosol]

403. beta-glucuronidase reaction product export Sulfathiazole
   Sulfathiazole [cytosol] -> Sulfathiazole [extracellular space]

404. Siroheme transport via ABC system
   ATP [cytosol] + H2O [cytosol] + Siroheme [extracellular space] -> ADP [cytosol] + H+ [cytosol] + phosphate [cytosol] + Siroheme [cytosol]

405. Glucuronate transport in via proton symport simvastatin-acyl-glucuronide
   H+ [extracellular space] + simvastatin-acyl-glucuronide [extracellular space] -> H+ [cytosol] + simvastatin-acyl-glucuronide [cytosol]

406. Glucuronate transport in via proton symport 2-Sulfamoylacetylphenol Glucuronide
   H+ [extracellular space] + 2-Sulfamoylacetylphenol Glucuronide [extracellular space] -> H+ [cytosol] + 2-Sulfamoylacetylphenol Glucuronide [cytosol]

407. beta-glucuronidase reaction product export 2-Sulfamoylacetylphenol
   2-Sulfamoylacetylphenol [cytosol] -> 2-Sulfamoylacetylphenol [extracellular space]

408. beta-glucuronidase reaction product export simvastatin dihydroxy acid form
   simvastatin dihydroxy acid form [cytosol] -> simvastatin dihydroxy acid form [extracellular space]

409. Glucuronate transport in via proton symport SN38 glucuronide
   H+ [extracellular space] + SN38 glucuronide [extracellular space] -> H+ [cytosol] + SN38 glucuronide [cytosol]

410. beta-glucuronidase reaction product export SN-38 (active metabolite of irinotecan)
   SN-38 [cytosol] -> SN-38 [extracellular space]

411. sulfate transport in via proton symport
   H+ [extracellular space] + sulfate [extracellular space] <-> H+ [cytosol] + sulfate [cytosol]
   Genes: g.32465.CDS.3168

412. spermidine transport via ABC system, EC 3.6.3.31
   ATP [cytosol] + H2O [cytosol] + Spermidine [extracellular space] -> ADP [cytosol] + H+ [cytosol] + phosphate [cytosol] + Spermidine [cytosol]
   Genes: g.32465.CDS.1289 and (g.32465.CDS.1428 or g.32465.CDS.1212 or g.32465.CDS.362) and g.32465.CDS.1632 and unknown genes and g.32465.CDS.1560

413. Glucuronate transport in via proton symport Sulfinpyrazone Glucuronide
   H+ [extracellular space] + Sulfinpyrazone Glucuronide [extracellular space] -> H+ [cytosol] + Sulfinpyrazone Glucuronide [cytosol]

414. Glucuronate transport in via proton symport Sulfinpyrazone Sulfone Glucuronide
   H+ [extracellular space] + Sulfinpyrazone Sulfone Glucuronide [extracellular space] -> H+ [cytosol] + Sulfinpyrazone Sulfone Glucuronide [cytosol]

415. beta-glucuronidase reaction product export Sulfinpyrazone Sulfone
   Sulfinpyrazone Sulfone [cytosol] -> Sulfinpyrazone Sulfone [extracellular space]

416. beta-glucuronidase reaction product export Sulfinpyrazone
   Sulfinpyrazone [cytosol] -> Sulfinpyrazone [extracellular space]

417. Glucuronate transport in via proton symport Sitagliptin M3 (Ether Glucuronide Conjugate Of A Hydroxylated Derivative)
   H+ [extracellular space] + Sitagliptin M3 (Ether Glucuronide Conjugate Of A Hydroxylated Derivative) [extracellular space] -> H+ [cytosol] + Sitagliptin M3 (Ether Glucuronide Conjugate Of A Hydroxylated Derivative) [cytosol]

418. Glucuronate transport in via proton symport Sitagliptin M4 (N-Carbomyl Glucuronide Conjugate)
   H+ [extracellular space] + Sitagliptin M4 (N-Carbomyl Glucuronide Conjugate) [extracellular space] -> H+ [cytosol] + Sitagliptin M4 (N-Carbomyl Glucuronide Conjugate) [cytosol]

419. beta-glucuronidase reaction product export Sitagliptin
   Sitagliptin [cytosol] -> Sitagliptin [extracellular space]

420. stachyose transport via ABC system (import)
   ATP [cytosol] + H2O [cytosol] + Stachyose [extracellular space] -> ADP [cytosol] + H+ [cytosol] + phosphate [cytosol] + Stachyose [cytosol]

421. succinate transport via proton symport
   H+ [extracellular space] + Succinate [extracellular space] <-> H+ [cytosol] + Succinate [cytosol]

422. sucrose transport via PEP:Pyr PTS, EC 2.7.1.69
   Phosphoenolpyruvate [cytosol] + Sucrose [extracellular space] -> Pyruvate [cytosol] + Sucrose 6-phosphate [cytosol]
   Genes: g.32465.CDS.3200 and g.32465.CDS.3405 and unknown gene and g.32465.CDS.3405

423. sulfoacetate transport via ABC system
   ATP [cytosol] + H2O [cytosol] + sulfoacetate [extracellular space] -> ADP [cytosol] + H+ [cytosol] + phosphate [cytosol] + sulfoacetate [cytosol]
   Genes: g.32465.CDS.3670 and g.32465.CDS.3800 and unknown gene

424. Glucuronate transport in via proton symport S-4-Hydroxywarfarin Glucuronate
   S-4-Hydroxywarfarin Glucuronate [extracellular space] + H+ [extracellular space] -> S-4-Hydroxywarfarin Glucuronate [cytosol] + H+ [cytosol]

425. beta-glucuronidase reaction product export S-4-Hydroxywarfarin
   S-4-Hydroxywarfarin [cytosol] -> S-4-Hydroxywarfarin [extracellular space]

426. Glucuronate transport in via proton symport S-6-Hydroxywarfarin Glucuronate
   S-6-Hydroxywarfarin Glucuronate [extracellular space] + H+ [extracellular space] -> S-6-Hydroxywarfarin Glucuronate [cytosol] + H+ [cytosol]

427. beta-glucuronidase reaction product export S-6-Hydroxywarfarin
   S-6-Hydroxywarfarin [cytosol] -> S-6-Hydroxywarfarin [extracellular space]

428. Glucuronate transport in via proton symport N-(2-Methyl-3-Chlorophenyl)-Anthranilic Acid
   H+ [extracellular space] + N-(2-Methyl-3-Chlorophenyl)-Anthranilic Acid [extracellular space] -> H+ [cytosol] + N-(2-Methyl-3-Chlorophenyl)-Anthranilic Acid [cytosol]

429. taurine transport via ABC system, EC 3.6.3.36
   ATP [cytosol] + H2O [cytosol] + Taurine [extracellular space] -> ADP [cytosol] + H+ [cytosol] + phosphate [cytosol] + Taurine [cytosol]
   Genes: (unknown gene and g.32465.CDS.3800 and g.32465.CDS.3670) or g.32465.CDS.4190 or (g.32465.CDS.3329 or g.32465.CDS.4687)

430. Glucuronate transport in via proton symport Troglitazone Glucuronide
   H+ [extracellular space] + Troglitazone Glucuronide [extracellular space] -> H+ [cytosol] + Troglitazone Glucuronide [cytosol]

431. beta-glucuronidase reaction product export Troglitazone
   Troglitazone [cytosol] -> Troglitazone [extracellular space]

432. Thymidine Transport in via Proton Symport Reversible
   H+ [extracellular space] + Thymidine [extracellular space] <-> H+ [cytosol] + Thymidine [cytosol]
   Genes: g.32465.CDS.420

433. thiamine transport via ABC system
   ATP [cytosol] + H2O [cytosol] + Thiamin [extracellular space] -> ADP [cytosol] + H+ [cytosol] + phosphate [cytosol] + Thiamin [cytosol]
   Genes: 999410.3.5624_25.peg or 999410.3.5625_23.peg or 999410.3.5626_24.peg or 999410.3.60_25.peg or 999410.3.61_24.peg

434. Thiamine Transport in via Proton Antiport
   H+ [cytosol] + Thiamin [extracellular space] <-> H+ [extracellular space] + Thiamin [cytosol]
   Genes: g.32465.CDS.4903

435. L-threonine reversible transport via proton symport
   H+ [extracellular space] + L-threonine [extracellular space] <-> H+ [cytosol] + L-threonine [cytosol]

436. beta-glucuronidase reaction product export thiomethyl-sulphoxide-conjugate-acetaminophen
   thiomethyl-sulphoxide-conjugate-acetaminophen [cytosol] -> thiomethyl-sulphoxide-conjugate-acetaminophen [extracellular space]

437. beta-glucuronidase reaction product export Tolfenamic Acid 1A
   Tolfenamic Acid 1A [cytosol] -> Tolfenamic Acid 1A [extracellular space]

438. beta-glucuronidase reaction product export Tolfenamic Acid 1B
   Tolfenamic Acid 1B [cytosol] -> Tolfenamic Acid 1B [extracellular space]

439. beta-glucuronidase reaction product export Tolfenamic Acid 1X
   Tolfenamic Acid 1X [cytosol] -> Tolfenamic Acid 1X [extracellular space]

440. beta-glucuronidase reaction product export Tolfenamic Acid 2A
   Tolfenamic Acid 2A [cytosol] -> Tolfenamic Acid 2A [extracellular space]

441. beta-glucuronidase reaction product export Tolfenamic Acid 2
   Tolfenamic Acid 2 [cytosol] -> Tolfenamic Acid 2 [extracellular space]

442. beta-glucuronidase reaction product export Tolfenamic Acid 3
   Tolfenamic Acid 3 [cytosol] -> Tolfenamic Acid 3 [extracellular space]

443. beta-glucuronidase reaction product export Tolfenamic Acid 4
   Tolfenamic Acid 4 [cytosol] -> Tolfenamic Acid 4 [extracellular space]

444. Glucuronate transport in via proton symport N-(2-Hydroxymethyl-3-Chlorophenyl)-Anthranilic Acid
   H+ [extracellular space] + N-(2-Hydroxymethyl-3-Chlorophenyl)-Anthranilic Acid [extracellular space] -> H+ [cytosol] + N-(2-Hydroxymethyl-3-Chlorophenyl)-Anthranilic Acid [cytosol]

445. Glucuronate transport in via proton symport N-(2-Hydroxymethyl-3-Chloro-4-Hydroxyphenyl)-Anthranilic Acid
   H+ [extracellular space] + N-(2-Hydroxymethyl-3-Chloro-4-Hydroxyphenyl)-Anthranilic Acid [extracellular space] -> H+ [cytosol] + N-(2-Hydroxymethyl-3-Chloro-4-Hydroxyphenyl)-Anthranilic Acid [cytosol]

446. Glucuronate transport in via proton symport N-(2-Formyl-3-Chlorophenyl) Anthranilic Acid
   H+ [extracellular space] + N-(2-Formyl-3-Chlorophenyl) Anthranilic Acid [extracellular space] -> H+ [cytosol] + N-(2-Formyl-3-Chlorophenyl) Anthranilic Acid [cytosol]

447. Glucuronate transport in via proton symport Tolfenamic Acid M4A
   H+ [extracellular space] + Tolfenamic Acid M4A [extracellular space] -> H+ [cytosol] + Tolfenamic Acid M4A [cytosol]

448. Glucuronate transport in via proton symport N-(2-Methyl-3- Chloro-4-Hydroxyphenyl)-Anthranilic Acid
   H+ [extracellular space] + N-(2-Methyl-3- Chloro-4-Hydroxyphenyl)-Anthranilic Acid [extracellular space] -> H+ [cytosol] + N-(2-Methyl-3- Chloro-4-Hydroxyphenyl)-Anthranilic Acid [cytosol]

449. Glucuronate transport in via proton symport Tolfenamic Acid M5A
   H+ [extracellular space] + Tolfenamic Acid M5A [extracellular space] -> H+ [cytosol] + Tolfenamic Acid M5A [cytosol]

450. Glucuronate transport in via proton symport Tolfenamic Acid M5B
   H+ [extracellular space] + Tolfenamic Acid M5B [extracellular space] -> H+ [cytosol] + Tolfenamic Acid M5B [cytosol]

451. Glucuronate transport in via proton symport N-(2-Carboxy-3-Chlorophenyl)-Anthranilic Acid
   H+ [extracellular space] + N-(2-Carboxy-3-Chlorophenyl)-Anthranilic Acid [extracellular space] -> H+ [cytosol] + N-(2-Carboxy-3-Chlorophenyl)-Anthranilic Acid [cytosol]

452. Glucuronate transport in via proton symport N-(2-Methyl-3-Chloro-4-Metoxyphenyl)-Anthranilic Acid
   H+ [extracellular space] + N-(2-Methyl-3-Chloro-4-Metoxyphenyl)-Anthranilic Acid [extracellular space] -> H+ [cytosol] + N-(2-Methyl-3-Chloro-4-Metoxyphenyl)-Anthranilic Acid [cytosol]

453. beta-glucuronidase reaction product export Tolfenamic Acid
   Tolfenamic Acid [cytosol] -> Tolfenamic Acid [extracellular space]

454. Glucuronate transport in via proton symport Telmisartan Glucuronide
   H+ [extracellular space] + Telmisartan Glucuronide [extracellular space] -> H+ [cytosol] + Telmisartan Glucuronide [cytosol]

455. beta-glucuronidase reaction product export Telmisartan
   Telmisartan [cytosol] -> Telmisartan [extracellular space]

456. beta-glucuronidase reaction product export thiomethyl-conjugate-acetaminophen
   thiomethyl-conjugate-acetaminophen [cytosol] -> thiomethyl-conjugate-acetaminophen [extracellular space]

457. Trimethylamine transport via proton symport, reversible
   H+ [extracellular space] + trimethylamine [extracellular space] <-> H+ [cytosol] + trimethylamine [cytosol]

458. Glucuronate transport in via proton symport Tolcapone N-Acetyl Amino Glucuronide
   H+ [extracellular space] + Tolcapone N-Acetyl Amino Glucuronide [extracellular space] -> H+ [cytosol] + Tolcapone N-Acetyl Amino Glucuronide [cytosol]

459. beta-glucuronidase reaction product export Tolcapone N-Acetyl Amino Metabolite
   Tolcapone N-Acetyl Amino Metabolite [cytosol] -> Tolcapone N-Acetyl Amino Metabolite [extracellular space]

460. Glucuronate transport in via proton symport Tolcapone Amine Glucuronide
   H+ [extracellular space] + Tolcapone Amine Glucuronide [extracellular space] -> H+ [cytosol] + Tolcapone Amine Glucuronide [cytosol]

461. beta-glucuronidase reaction product export Tolcapone Amine Derivative
   Tolcapone Amine Derivative [cytosol] -> Tolcapone Amine Derivative [extracellular space]

462. Glucuronate transport in via proton symport Tolcapone 3-Beta-D-Glucuronide
   H+ [extracellular space] + Tolcapone 3-Beta-D-Glucuronide [extracellular space] -> H+ [cytosol] + Tolcapone 3-Beta-D-Glucuronide [cytosol]

463. beta-glucuronidase reaction product export Tolcapone?è
   Tolcapone [cytosol] -> Tolcapone [extracellular space]

464. beta-glucuronidase reaction product export Tempol Hydroxylamine
   Tempol Hydroxylamine [cytosol] -> Tempol Hydroxylamine [extracellular space]

465. Glucuronate transport in via proton symport Tempol 1-O-Glucuronide And 4-O-Glucoside
   H+ [extracellular space] + Tempol 1-O-Glucuronide And 4-O-Glucoside [extracellular space] -> H+ [cytosol] + Tempol 1-O-Glucuronide And 4-O-Glucoside [cytosol]

466. Glucuronate transport in via proton symport Tempol 4-O-Glucuronide
   H+ [extracellular space] + Tempol 4-O-Glucuronide [extracellular space] -> H+ [cytosol] + Tempol 4-O-Glucuronide [cytosol]

467. beta-glucuronidase reaction product export Tempol 4-O-Glucoside
   Tempol 4-O-Glucoside [cytosol] -> Tempol 4-O-Glucoside [extracellular space]

468. trehalose transport via PEP:Pyr PTS, EC 2.7.1.69
   Phosphoenolpyruvate [cytosol] + Trehalose [extracellular space] -> Pyruvate [cytosol] + alpha,alpha-Trehalose 6-phosphate [cytosol]
   Genes: g.32465.CDS.3200 and g.32465.CDS.870 and g.32465.CDS.870 and unknown gene

469. Glucuronate transport in via proton symport thiomethyl-sulphoxide-acetaminophen-glucuronide
   H+ [extracellular space] + thiomethyl-sulphoxide-acetaminophen-glucuronide [extracellular space] -> H+ [cytosol] + thiomethyl-sulphoxide-acetaminophen-glucuronide [cytosol]

470. uracil transport in via proton symport
   H+ [extracellular space] + uracil [extracellular space] -> H+ [cytosol] + uracil [cytosol]
   Genes: g.32465.CDS.4903 or g.32465.CDS.1980

471. Urea Transport via Facilitate Diffusion
   Urea [extracellular space] <-> Urea [cytosol]

472. Uridine Transport in via Proton Symport Reversible
   H+ [extracellular space] + Uridine [extracellular space] <-> H+ [cytosol] + Uridine [cytosol]
   Genes: g.32465.CDS.420

473. L-valine transport via ABC system
   ATP [cytosol] + H2O [cytosol] + L-valine [extracellular space] -> ADP [cytosol] + H+ [cytosol] + phosphate [cytosol] + L-valine [cytosol]
   Genes: 999410.3.3296_22.peg or 999410.3.3297_23.peg or 999410.3.3298_26.peg or 999410.3.3299_25.peg or 999410.3.3300_24.peg or 999410.3.331_22.peg or 999410.3.332_23.peg or 999410.3.333_26.peg or 999410.3.334_25.peg or 999410.3.335_24.peg

474. L-valine reversible transport via proton symport
   H+ [extracellular space] + L-valine [extracellular space] <-> H+ [cytosol] + L-valine [cytosol]
   Genes: g.32465.CDS.534 or (g.32465.CDS.476 or g.32465.CDS.791)

475. L-Valine Transport in via Sodium Symport
   Sodium [extracellular space] + L-valine [extracellular space] -> Sodium [cytosol] + L-valine [cytosol]
   Genes: 999410.3.575_27.peg

476. xanthine transport in via proton symport
   H+ [extracellular space] + Xanthine [extracellular space] -> H+ [cytosol] + Xanthine [cytosol]
   Genes: 999410.3.2675.peg or 999410.3.3762.peg or 999410.3.3915.peg or 999410.3.469.peg

477. D-xylose transport via ABC system
   ATP [cytosol] + H2O [cytosol] + aldehydo-D-xylose [extracellular space] -> ADP [cytosol] + H+ [cytosol] + phosphate [cytosol] + aldehydo-D-xylose [cytosol]
   Genes: unknown genes and g.32465.CDS.4512

478. D-Xylose Reversible Transport
   aldehydo-D-xylose [extracellular space] <-> aldehydo-D-xylose [cytosol]
   Genes: g.32465.CDS.5753

479. zinc transport via ABC system, EC 3.6.3.5
   ATP [cytosol] + H2O [cytosol] + Zinc [extracellular space] -> ADP [cytosol] + H+ [cytosol] + phosphate [cytosol] + Zinc [cytosol]
   Genes: (g.32465.CDS.4013 or g.32465.CDS.4976 or g.32465.CDS.2423) and (g.32465.CDS.4646 or g.32465.CDS.5051 or g.32465.CDS.2358) and (g.32465.CDS.4879 or g.32465.CDS.2561 or g.32465.CDS.5098)

480. Major Facilitator(MFS) TCDB:2.A.1.14.6
   Chloride [extracellular space] <-> Chloride [cytosol]
   Genes: g.32465.CDS.4988

481. 7-Aminoclonazepam transport, reversible, hypothetical reaction
   7-Aminoclonazepam [extracellular space] <-> 7-Aminoclonazepam [cytosol]

482. 7-Amino Nitrozepam transport, reversible, hypothetical reaction
   7-Amino Nitrozepam [extracellular space] <-> 7-Amino Nitrozepam [cytosol]

483. Clonazepam transport, reversible, hypothetical reaction
   Clonazepam [extracellular space] <-> Clonazepam [cytosol]

484. Nitrosochloramphenicol transport, reversible, hypothetical reaction
   Nitrosochloramphenicol [extracellular space] <-> Nitrosochloramphenicol [cytosol]

485. Nitrazepam transport, reversible, hypothetical reaction
   Nitrazepam, Benzalin, Neozepam [extracellular space] <-> Nitrazepam, Benzalin, Neozepam [cytosol]

486. beta-glucuronidase reaction product export Chloramphenicol
   Chloramphenicol [cytosol] -> Chloramphenicol [extracellular space]

487. Chloramphenicol transport, reversible, hypothetical reaction
   Chloramphenicol [extracellular space] <-> Chloramphenicol [cytosol]

488. Copper transport via ABC system, EC 3.6.3.4
   ATP [cytosol] + Cu2+ [extracellular space] + H2O [cytosol] -> ADP [cytosol] + Cu2+ [cytosol] + H+ [cytosol] + phosphate [cytosol]
   Genes: g.32465.CDS.4248 or g.32465.CDS.1853 or g.32465.CDS.3068

489. Copper export via ATPase, EC 3.6.3, 3.6.3.4
   ATP [cytosol] + Cu2+ [cytosol] + H2O [cytosol] -> ADP [cytosol] + Cu2+ [extracellular space] + H+ [cytosol] + phosphate [cytosol]
   Genes: g.32465.CDS.1853 or g.32465.CDS.3068 or g.32465.CDS.4248

490. Folate Transport by ABCa11
   ATP [cytosol] + Folate [cytosol] + H2O [cytosol] -> ADP [cytosol] + Folate [extracellular space] + H+ [cytosol] + phosphate [cytosol]
   Genes: 999410.3.2305_27.peg or 999410.3.2306_27.peg or 999410.3.2307_26.peg or 999410.3.5617_25.peg

491. Folate Transport via Proton Symport
   Folate [extracellular space] + H+ [extracellular space] <-> Folate [cytosol] + H+ [cytosol]

492. Glucuronate transport in via proton symport Hesperetin 3-O-Glucuronide (Aglycone Of Hesperidin)
   H+ [extracellular space] + Hesperetin 3-O-Glucuronide (Aglycone Of Hesperidin) [extracellular space] -> H+ [cytosol] + Hesperetin 3-O-Glucuronide (Aglycone Of Hesperidin) [cytosol]

493. beta-glucuronidase reaction product export Hesperetin 3-O-Glucuronide (Aglycone Of Hesperidin)
   Hesperetin 3-O-Glucuronide (Aglycone Of Hesperidin) [cytosol] -> Hesperetin 3-O-Glucuronide (Aglycone Of Hesperidin) [extracellular space]

494. Glucuronate transport in via proton symport Hesperetin 7-O-Glucuronide (Aglycone Of Hesperidin)
   H+ [extracellular space] + Hesperetin 7-O-Glucuronide (Aglycone Of Hesperidin) [extracellular space] -> H+ [cytosol] + Hesperetin 7-O-Glucuronide (Aglycone Of Hesperidin) [cytosol]

495. beta-glucuronidase reaction product export Hesperetin 7-O-Glucuronide (Aglycone Of Hesperidin)
   Hesperetin 7-O-Glucuronide (Aglycone Of Hesperidin) [cytosol] -> Hesperetin 7-O-Glucuronide (Aglycone Of Hesperidin) [extracellular space]

496. potassium transport via uniport reversible (facilitated diffusion)
   potassium [extracellular space] <-> potassium [cytosol]

497. potassium proton antiporter irreversible
   H+ [extracellular space] + potassium [cytosol] -> H+ [cytosol] + potassium [extracellular space]
   Genes: (g.32465.CDS.2083 or g.32465.CDS.5247) or g.32465.CDS.4683 or (g.32465.CDS.4409 or g.32465.CDS.5597 or g.32465.CDS.4055) or g.32465.CDS.2813

498. magnesium transport via ABC system, EC 3.6.3.2
   ATP [cytosol] + H2O [cytosol] + magnesium [extracellular space] -> ADP [cytosol] + H+ [cytosol] + magnesium [cytosol] + phosphate [cytosol]

499. magnesium transport in/out via permease (no H+)
   magnesium [cytosol] <-> magnesium [extracellular space]
   Genes: g.32465.CDS.4904 or g.32465.CDS.571

500. D-ribose transport out via ABC system
   ATP [cytosol] + H2O [cytosol] + D-ribose [cytosol] -> ADP [cytosol] + H+ [cytosol] + phosphate [cytosol] + D-ribose [extracellular space]
   Genes: (g.32465.CDS.509 or g.32465.CDS.4074 or g.32465.CDS.1885 or g.32465.CDS.370 or g.32465.CDS.1600 or g.32465.CDS.1522 or g.32465.CDS.152 or g.32465.CDS.4045 or g.32465.CDS.894) and (g.32465.CDS.1220 or g.32465.CDS.4486) and (g.32465.CDS.4296 or g.32465.CDS.559 or g.32465.CDS.2232 or g.32465.CDS.4700 or g.32465.CDS.2951 or g.32465.CDS.647 or g.32465.CDS.5379 or g.32465.CDS.3974 or g.32465.CDS.1865 or g.32465.CDS.1052 or g.32465.CDS.3066 or g.32465.CDS.94 or g.32465.CDS.1945 or g.32465.CDS.1395 or g.32465.CDS.833 or g.32465.CDS.132 or g.32465.CDS.4621) and (g.32465.CDS.1047 or g.32465.CDS.5004 or g.32465.CDS.4373 or g.32465.CDS.4209 or g.32465.CDS.1108 or g.32465.CDS.4856 or g.32465.CDS.397 or g.32465.CDS.4492 or g.32465.CDS.1463 or g.32465.CDS.5833 or g.32465.CDS.2844 or g.32465.CDS.191 or g.32465.CDS.294 or g.32465.CDS.1175 or g.32465.CDS.5530 or g.32465.CDS.485)

501. D-ribose transport via ABC system, EC 3.6.3.17
   ATP [cytosol] + H2O [cytosol] + D-ribose [extracellular space] -> ADP [cytosol] + H+ [cytosol] + phosphate [cytosol] + D-ribose [cytosol]
   Genes: (g.32465.CDS.397 or g.32465.CDS.4856 or g.32465.CDS.1108 or g.32465.CDS.4209 or g.32465.CDS.5004 or g.32465.CDS.4373 or g.32465.CDS.1047 or g.32465.CDS.5530 or g.32465.CDS.485 or g.32465.CDS.1175 or g.32465.CDS.294 or g.32465.CDS.2844 or g.32465.CDS.191 or g.32465.CDS.1463 or g.32465.CDS.4492 or g.32465.CDS.5833) and (g.32465.CDS.647 or g.32465.CDS.5379 or g.32465.CDS.2951 or g.32465.CDS.4700 or g.32465.CDS.2232 or g.32465.CDS.4296 or g.32465.CDS.559 or g.32465.CDS.132 or g.32465.CDS.4621 or g.32465.CDS.94 or g.32465.CDS.3066 or g.32465.CDS.1945 or g.32465.CDS.1395 or g.32465.CDS.833 or g.32465.CDS.3974 or g.32465.CDS.1052 or g.32465.CDS.1865) and (g.32465.CDS.4486 or g.32465.CDS.1220) and (g.32465.CDS.370 or g.32465.CDS.1600 or g.32465.CDS.4074 or g.32465.CDS.509 or g.32465.CDS.1885 or g.32465.CDS.152 or g.32465.CDS.4045 or g.32465.CDS.894 or g.32465.CDS.1522)

502. Glucuronate transport in via proton symport N-(2-Methyl-3-Chloro-5-Hydroxyphenyl)-Anthranilic Acid
   H+ [extracellular space] + N-(2-Methyl-3-Chloro-5-Hydroxyphenyl)-Anthranilic Acid [extracellular space] -> H+ [cytosol] + N-(2-Methyl-3-Chloro-5-Hydroxyphenyl)-Anthranilic Acid [cytosol]

503. beta-glucuronidase reaction product export N-(2-Methyl-3-Chloro-5-Hydroxyphenyl)-Anthranilic Acid
   N-(2-Methyl-3-Chloro-5-Hydroxyphenyl)-Anthranilic Acid [cytosol] -> N-(2-Methyl-3-Chloro-5-Hydroxyphenyl)-Anthranilic Acid [extracellular space]

Subsystem: Transport, extracellular